Organism: Dysgonomonas gadei ATCC BAA-286
Category: Metabolite Pathway / Metabolic
Propagated by homology from SMP0000994

## Description
The biosynthesis of Valine and L-leucine from pyruvic acid starts with pyruvic acid interacting with a hydrogen ion through a acetolactate synthase / acetohydroxybutanoate synthase resulting in a release of a carbon dioxide, a (S)-2-acetolactate. The latter compound then interacts with a hydrogen ion through a NADPH-driven acetohydroxy acid isomeroreductase resulting in the release of a NADP, a (R) 2,3-dihydroxy-3-methylvalerate. The latter compound is then dehydrated by a dihydroxy acid dehydratase resulting in the release of a water molecule an 3-methyl-2-oxovaleric acid. The 3-methyl-2-oxovaleric acid can produce an L-valine by interacting with a L-glutamic acid through a Valine Transaminase resulting in the release of a Oxoglutaric acid and a L-valine. The 3-methyl-2-oxovaleric acid then interacts with an acetyl-CoA and a water molecule through a 2-isopropylmalate synthase resulting in the release of a hydrogen ion, a Coenzyme A and a 2-Isopropylmalic acid. The isopropylimalic acid is then hydrated by interacting with a isopropylmalate isomerase resulting in a 3-isopropylmalate. This compound then interacts with an NAD driven 3-isopropylmalate dehydrogenase resulting in a NADH, a hydrogen ion and a 2-isopropyl-3-oxosuccinate. The latter compound then interacts with hydrogen ion spontaneously resulting in a carbon dioxide and a ketoleucine. The ketoleucine then interacts with a L-glutamic acid through a branched-chain amino-acid aminotransferase resulting in the oxoglutaric acid and L-leucine.

Pathway: Secondary Metabolites: Valine and L-Leucine Biosynthesis from Pyruvate (SMP0463372)